One subsystem of Lactobacillus paracasei subsp. paracasei Lpp17 (Tjmoutinho/Lactobacillus), a genome-scale metabolic model of Lacticaseibacillus paracasei subsp. paracasei Lpp17: 8 reactions and 6 genes.
The model file names no subsystems; reactions are grouped by the subsystem or pathway that their identifiers have in BiGG, VMH, KEGG or MetaCyc, so a group may be only a fragment of its pathway.

- 2-Oxoglutarate + N-acetyl-LL-2,6-diaminopimelate <=> L-Glutamate + L-2-Acetamido-6-oxopimelate in the cytosol. Acetyl-L,L-diaminopimelate aminotransferase (EC 2.6.1.-), encoded by 1256220_._3_._peg_._302 or 1256220_._3_._peg_._4.
- H2O + Acetyl-CoA + tetrahydrodipicolinate <=> CoA + L-2-Acetamido-6-oxopimelate in the cytosol. Acetyl-CoA:L-2,3,4,5-tetrahydrodipicolinate N2-acetyltransferase (EC 2.3.1.89), encoded by 1256220_._3_._peg_._970.
- H2O + N-acetyl-LL-2,6-diaminopimelate <=> Acetate + LL-2,6-Diaminopimelate in the cytosol. N6-Acetyl-LL-2,6-diaminoheptanedioate amidohydrolase (EC 3.5.1.47), encoded by 1256220_._3_._peg_._969.
- LL-2,6-Diaminopimelate <=> meso-2,6-Diaminopimelate in the cytosol. LL-2,6-Diaminoheptanedioate 2-epimerase (EC 5.1.1.7), encoded by 1256220_._3_._peg_._973.
- H+ + meso-2,6-Diaminopimelate <=> CO2 + L-Lysine in the cytosol. meso-2,6-diaminoheptanedioate carboxy-lyase (L-lysine-forming) (EC 4.1.1.20), encoded by 1256220_._3_._peg_._971.
- ATP + meso-2,6-Diaminopimelate + UDP-N-acetylmuramoyl-L-alanyl-D-glutamate => ADP + Phosphate + H+ + UDP-N-acetylmuramoyl-L-alanyl-D-gamma-glutamyl-meso-2-6-diaminopimelate in the cytosol. UDP-N-acetylmuramoyl-L-alanyl-D-glutamate:(L)-meso-2,6-diaminoheptanedioate gamma-ligase (ADP-forming) (EC 6.3.2.13), no gene assigned.
- ATP + Ala-Ala + UDP-N-acetylmuramoyl-L-alanyl-D-gamma-glutamyl-meso-2-6-diaminopimelate => ADP + Phosphate + H+ + UDP-N-acetylmuramoyl-L-alanyl-D-glutamyl-6-carboxy-L-lysyl-D-alanyl- D-alanine in the cytosol. UDP-N-acetylmuramoyl-L-alanyl-D-glutamyl-meso-2,6-diaminoheptanedioate:D-alanyl-D-alanine ligase(ADP-forming) (EC 6.3.2.10, 6.3.2.15), no gene assigned.
- L-2-Amino-6-oxopimelate => H2O + H+ + tetrahydrodipicolinate in the cytosol. rxn03012 (EC 3.5.99.-), no gene assigned.

Genes: 1256220_._3_._peg_._302, 1256220_._3_._peg_._4, 1256220_._3_._peg_._970, 1256220_._3_._peg_._973, 1256220_._3_._peg_._969, 1256220_._3_._peg_._971

Subsystem: Lysine biosynthesis